A KEGG organism pathway
Organism: Bacillus sp. HBCD-sjtu (Prokaryotes > Bacteria > Bacilli > Bacillus)
Projected from a reference pathway through KEGG orthologs, so not all of it need apply to this organism.
Only part of this genome's gene assignments is listed here.

Genes:
  thiS (CU648_18460): sulfur carrier protein [K03154]
  moaC (CU648_10300): cyclic pyranopterin monophosphate synthase [K03637; EC 4.6.1.17]
  CU648_10505: molybdenum cofactor biosynthesis protein [K03638; EC 2.7.7.75]
  moaA (CU648_04080): GTP 3',8-cyclase [K03639; EC 4.1.99.22]
  moaA (CU648_10310): GTP 3',8-cyclase [K03639; EC 4.1.99.22]
  moaA (CU648_25465): GTP 3',8-cyclase [K03639; EC 4.1.99.22]

Name of this pathway: Sulfur relay system - Bacillus sp. HBCD-sjtu
KEGG pathway bahb04122
Class: Genetic Information Processing > Folding, sorting and degradation
